Cardiolipin Biosynthesis CL(a-13:0/i-14:0/a-25:0/a-21:0)[rac] (PW591697)

Organism: Bos taurus
Category: Metabolic
Propagated by homology from PW398104

Summary
Cardiolipin (CL) is an important component of the inner mitochondrial membrane where it constitutes about 20% of the total lipid composition. It is essential for the optimal function of numerous enzymes that are involved in mitochondrial energy metabolism (Wikipedia). Cardiolipin biosynthesis occurs mainly in the mitochondria, but there also exists an alternative synthesis route for CDP-diacylglycerol that takes place in the endoplasmic reticulum. This second route may supplement this pathway. All membrane-localized enzymes are coloured dark green in the image. First, dihydroxyacetone phosphate (or glycerone phosphate) from glycolysis is used by the cytosolic enzyme glycerol-3-phosphate dehydrogenase [NAD(+)] to synthesize sn-glycerol 3-phosphate. Second, the mitochondrial outer membrane enzyme glycerol-3-phosphate acyltransferase esterifies an acyl-group to the sn-1 position of sn-glycerol 3-phosphate to form 1-acyl-sn-glycerol 3-phosphate (lysophosphatidic acid or LPA). Third, the enzyme 1-acyl-sn-glycerol-3-phosphate acyltransferase converts LPA into phosphatidic acid (PA or 1,2-diacyl-sn-glycerol 3-phosphate) by esterifying an acyl-group to the sn-2 position of the glycerol backbone. PA is then transferred to the inner mitochondrial membrane to continue cardiolipin synthesis. Fourth, magnesium-dependent phosphatidate cytidylyltransferase catalyzes the conversion of PA into CDP-diacylglycerol. Fifth, CDP-diacylglycerol--glycerol-3-phosphate 3-phosphatidyltransferase synthesizes phosphatidylglycerophosphate (PGP). Sixth, phosphatidylglycerophosphatase and protein-tyrosine phosphatase dephosphorylates PGP to form phosphatidylglycerol (PG). Last, cardiolipin synthase catalyzes the synthesis of cardiolipin by transferring a phosphatidyl group from a second CDP-diacylglycerol to PG. It requires a divalent metal cation cofactor.

Reactions among these elements
1. Dihydroxyacetone phosphate + NADH => Glycerol 3-phosphate + NAD; catalysed by Glycerol-3-phosphate dehydrogenase [NAD(+)], cytoplasmic (GPD1)
2. Anteisotridecanoyl-CoA + Glycerol 3-phosphate => Coenzyme A + LysoPA(a-13:0/0:0); catalysed by Glycerol-3-phosphate acyltransferase
3. LysoPA(a-13:0/0:0) + Isotetradecanoyl-CoA => PA(a-13:0/i-14:0) + Coenzyme A; catalysed by 1-Acyl-sn-glycerol-3-phosphate acyltransferase epsilon
4. Cytidine triphosphate + PA(a-13:0/i-14:0) => Pyrophosphate + CDP-DG(a-13:0/i-14:0); catalysed by Phosphatidate cytidylyltransferase 2
5. CDP-DG(a-13:0/i-14:0) + Glycerol 3-phosphate => PGP(a-13:0/i-14:0) + Cytidine monophosphate; catalysed by CDP-diacylglycerol--glycerol-3-phosphate 3-phosphatidyltransferase, mitochondrial

Proteins
Glycerol-3-phosphate dehydrogenase [NAD(+)], cytoplasmic (GPD1, Q5EA88); Glycerol-3-phosphate dehydrogenase [NAD(+)], cytoplasmic (GPD1, Q2HJE6); Phosphatidate cytidylyltransferase 2 (CDS2, A0JNC1); CDP-diacylglycerol--glycerol-3-phosphate 3-phosphatidyltransferase, mitochondrial (PGS1, Q2KJ28); Glycerol-3-phosphate acyltransferase; 1-Acyl-sn-glycerol-3-phosphate acyltransferase epsilon; Phosphatidylglycerophosphatase and protein-tyrosine phosphatase 1; Cardiolipin synthase

Genes in the diagram
GPAM, AGPAT4, PTPMT1, CRLS1

Metabolites
Anteisotridecanoyl-CoA; CDP-DG(a-13:0/i-14:0); CDP-DG(a-25:0/a-21:0); Coenzyme A; Cytidine monophosphate; Cytidine triphosphate; Dihydroxyacetone phosphate; Glycerol 3-phosphate; Hydrogen Ion; Isotetradecanoyl-CoA; LysoPA(a-13:0/0:0); NAD; NADH; PA(a-13:0/i-14:0); PG(16:0/16:0); PGP(a-13:0/i-14:0); Phosphate; Pyrophosphate; Water